Sphingoglycolipid metabolism in an organism or community that the file does not name (part 2 of 2)
Subsystem of tarmodelcandida only guolv (hongzhonglu/AlphaGEM), a genome-scale metabolic model of an organism or community that the file does not name. It holds 170 reactions and 4 genes.

- ceramide-2 (C26) [Golgi apparatus] + 1-phosphatidyl-1D-myo-inositol (1-16:0, 2-16:1) [gm] → inositol-P-ceramide B (C26) [Golgi apparatus] + diglyceride (1-16:0, 2-16:1) [gm]. IPC synthase (PI (1-16:0, 2-16:1) ceramide-2 (C26)) (EC 2.-.-.-), encoded by A0A1D8PEZ7 and O13332. PMID 18296751, 9092515.
- GDP-alpha-D-mannose + inositol-P-ceramide B (C26) → GDP + H+ + mannosylinositol phosphorylceramide B (C26) in the Golgi apparatus. MIPC synthase (EC 2.-.-.-, 2.4.-.-), encoded by A0A1D8PIF7 and A0A1D8PIF7. PMID 12954640, 18296751. model.S(604,602) curated (PR #222)
- mannosylinositol phosphorylceramide B (C26) [Golgi apparatus] + 1-phosphatidyl-1D-myo-inositol (1-16:0, 2-16:1) [gm] → inositol phosphomannosylinositol phosphoceramide B (C26) [Golgi apparatus] + diglyceride (1-16:0, 2-16:1) [gm]. inositolphosphotransferase (PI (1-16:0, 2-16:1) MIPC-B (C26)) (EC 2.-.-.-), encoded by A0A1D8PEJ5. PMID 18296751, 9368028.
- mannosylinositol phosphorylceramide B (C26) [Golgi apparatus] + 1-phosphatidyl-1D-myo-inositol (1-16:1, 2-16:1) [gm] → inositol phosphomannosylinositol phosphoceramide B (C26) [Golgi apparatus] + diglyceride (1-16:1, 2-16:1) [gm]. inositolphosphotransferase (PI (1-16:1, 2-16:1) MIPC-B (C26)) (EC 2.-.-.-), encoded by A0A1D8PEJ5. PMID 18296751, 9368028.
- mannosylinositol phosphorylceramide B (C26) [Golgi apparatus] + 1-phosphatidyl-1D-myo-inositol (1-18:0, 2-16:1) [gm] → inositol phosphomannosylinositol phosphoceramide B (C26) [Golgi apparatus] + diglyceride (1-18:0, 2-16:1) [gm]. inositolphosphotransferase (PI (1-18:0, 2-16:1) MIPC-B (C26)) (EC 2.-.-.-), encoded by A0A1D8PEJ5. PMID 18296751, 9368028.
- mannosylinositol phosphorylceramide B (C26) [Golgi apparatus] + 1-phosphatidyl-1D-myo-inositol (1-18:1, 2-16:1) [gm] → inositol phosphomannosylinositol phosphoceramide B (C26) [Golgi apparatus] + diglyceride (1-18:1, 2-16:1) [gm]. inositolphosphotransferase (PI (1-18:1, 2-16:1) MIPC-B (C26)) (EC 2.-.-.-), encoded by A0A1D8PEJ5. PMID 18296751, 9368028.
- mannosylinositol phosphorylceramide B (C26) [Golgi apparatus] + 1-phosphatidyl-1D-myo-inositol (1-16:0, 2-18:1) [gm] → inositol phosphomannosylinositol phosphoceramide B (C26) [Golgi apparatus] + diglyceride (1-16:0, 2-18:1) [gm]. inositolphosphotransferase (PI (1-16:0, 2-18:1) MIPC-B (C26)) (EC 2.-.-.-), encoded by A0A1D8PEJ5. PMID 18296751, 9368028.
- mannosylinositol phosphorylceramide B (C26) [Golgi apparatus] + 1-phosphatidyl-1D-myo-inositol (1-16:1, 2-18:1) [gm] → inositol phosphomannosylinositol phosphoceramide B (C26) [Golgi apparatus] + diglyceride (1-16:1, 2-18:1) [gm]. inositolphosphotransferase (PI (1-16:1, 2-18:1) MIPC-B (C26)) (EC 2.-.-.-), encoded by A0A1D8PEJ5. PMID 18296751, 9368028.
- mannosylinositol phosphorylceramide B (C26) [Golgi apparatus] + 1-phosphatidyl-1D-myo-inositol (1-18:0, 2-18:1) [gm] → inositol phosphomannosylinositol phosphoceramide B (C26) [Golgi apparatus] + diglyceride (1-18:0, 2-18:1) [gm]. inositolphosphotransferase (PI (1-18:0, 2-18:1) MIPC-B (C26)) (EC 2.-.-.-), encoded by A0A1D8PEJ5. PMID 18296751, 9368028.
- mannosylinositol phosphorylceramide B (C26) [Golgi apparatus] + 1-phosphatidyl-1D-myo-inositol (1-18:1, 2-18:1) [gm] → inositol phosphomannosylinositol phosphoceramide B (C26) [Golgi apparatus] + diglyceride (1-18:1, 2-18:1) [gm]. inositolphosphotransferase (PI (1-18:1, 2-18:1) MIPC-B (C26)) (EC 2.-.-.-), encoded by A0A1D8PEJ5. PMID 18296751, 9368028.
- ceramide-2 (C26) [Golgi apparatus] + 1-phosphatidyl-1D-myo-inositol (1-16:1, 2-16:1) [gm] → inositol-P-ceramide B (C26) [Golgi apparatus] + diglyceride (1-16:1, 2-16:1) [gm]. IPC synthase (PI (1-16:1, 2-16:1) ceramide-2 (C26)) (EC 2.-.-.-), encoded by A0A1D8PEZ7 and O13332. PMID 18296751, 9092515.
- ceramide-2 (C26) [Golgi apparatus] + 1-phosphatidyl-1D-myo-inositol (1-18:0, 2-16:1) [gm] → inositol-P-ceramide B (C26) [Golgi apparatus] + diglyceride (1-18:0, 2-16:1) [gm]. IPC synthase (PI (1-18:0, 2-16:1) ceramide-2 (C26)) (EC 2.-.-.-), encoded by A0A1D8PEZ7 and O13332. PMID 18296751, 9092515.
- ceramide-2 (C26) [Golgi apparatus] + 1-phosphatidyl-1D-myo-inositol (1-18:1, 2-16:1) [gm] → inositol-P-ceramide B (C26) [Golgi apparatus] + diglyceride (1-18:1, 2-16:1) [gm]. IPC synthase (PI (1-18:1, 2-16:1) ceramide-2 (C26)) (EC 2.-.-.-), encoded by A0A1D8PEZ7 and O13332. PMID 18296751, 9092515.
- ceramide-2 (C26) [Golgi apparatus] + 1-phosphatidyl-1D-myo-inositol (1-16:0, 2-18:1) [gm] → inositol-P-ceramide B (C26) [Golgi apparatus] + diglyceride (1-16:0, 2-18:1) [gm]. IPC synthase (PI (1-16:0, 2-18:1) ceramide-2 (C26)) (EC 2.-.-.-), encoded by A0A1D8PEZ7 and O13332. PMID 18296751, 9092515.
- ceramide-2 (C26) [Golgi apparatus] + 1-phosphatidyl-1D-myo-inositol (1-16:1, 2-18:1) [gm] → inositol-P-ceramide B (C26) [Golgi apparatus] + diglyceride (1-16:1, 2-18:1) [gm]. IPC synthase (PI (1-16:1, 2-18:1) ceramide-2 (C26)) (EC 2.-.-.-), encoded by A0A1D8PEZ7 and O13332. PMID 18296751, 9092515.
- ceramide-2 (C26) [Golgi apparatus] + 1-phosphatidyl-1D-myo-inositol (1-18:0, 2-18:1) [gm] → inositol-P-ceramide B (C26) [Golgi apparatus] + diglyceride (1-18:0, 2-18:1) [gm]. IPC synthase (PI (1-18:0, 2-18:1) ceramide-2 (C26)) (EC 2.-.-.-), encoded by A0A1D8PEZ7 and O13332. PMID 18296751, 9092515.
- ceramide-2 (C26) [Golgi apparatus] + 1-phosphatidyl-1D-myo-inositol (1-18:1, 2-18:1) [gm] → inositol-P-ceramide B (C26) [Golgi apparatus] + diglyceride (1-18:1, 2-18:1) [gm]. IPC synthase (PI (1-18:1, 2-18:1) ceramide-2 (C26)) (EC 2.-.-.-), encoded by A0A1D8PEZ7 and O13332. PMID 18296751, 9092515.
- ceramide-3 (C24) [Golgi apparatus] + 1-phosphatidyl-1D-myo-inositol (1-16:0, 2-16:1) [gm] → inositol-P-ceramide C (C24) [Golgi apparatus] + diglyceride (1-16:0, 2-16:1) [gm]. IPC synthase (PI (1-16:0, 2-16:1) ceramide-3 (C24)) (EC 2.-.-.-), encoded by A0A1D8PEZ7 and O13332. PMID 18296751, 9092515.
- GDP-alpha-D-mannose + inositol-P-ceramide C (C24) → GDP + H+ + mannosylinositol phosphorylceramide C (C24) in the Golgi apparatus. MIPC synthase (EC 2.-.-.-, 2.4.-.-), encoded by A0A1D8PIF7 and A0A1D8PIF7. PMID 12954640, 18296751. model.S(604,603) curated (PR #222)
- mannosylinositol phosphorylceramide C (C24) [Golgi apparatus] + 1-phosphatidyl-1D-myo-inositol (1-16:0, 2-16:1) [gm] → inositol phosphomannosylinositol phosphoceramide C (C24) [Golgi apparatus] + diglyceride (1-16:0, 2-16:1) [gm]. inositolphosphotransferase (PI (1-16:0, 2-16:1) MIPC-C (C24)) (EC 2.-.-.-), encoded by A0A1D8PEJ5. PMID 18296751, 9368028.
- mannosylinositol phosphorylceramide C (C24) [Golgi apparatus] + 1-phosphatidyl-1D-myo-inositol (1-16:1, 2-16:1) [gm] → inositol phosphomannosylinositol phosphoceramide C (C24) [Golgi apparatus] + diglyceride (1-16:1, 2-16:1) [gm]. inositolphosphotransferase (PI (1-16:1, 2-16:1) MIPC-C (C24)) (EC 2.-.-.-), encoded by A0A1D8PEJ5. PMID 18296751, 9368028.
- mannosylinositol phosphorylceramide C (C24) [Golgi apparatus] + 1-phosphatidyl-1D-myo-inositol (1-18:0, 2-16:1) [gm] → inositol phosphomannosylinositol phosphoceramide C (C24) [Golgi apparatus] + diglyceride (1-18:0, 2-16:1) [gm]. inositolphosphotransferase (PI (1-18:0, 2-16:1) MIPC-C (C24)) (EC 2.-.-.-), encoded by A0A1D8PEJ5. PMID 18296751, 9368028.
- mannosylinositol phosphorylceramide C (C24) [Golgi apparatus] + 1-phosphatidyl-1D-myo-inositol (1-18:1, 2-16:1) [gm] → inositol phosphomannosylinositol phosphoceramide C (C24) [Golgi apparatus] + diglyceride (1-18:1, 2-16:1) [gm]. inositolphosphotransferase (PI (1-18:1, 2-16:1) MIPC-C (C24)) (EC 2.-.-.-), encoded by A0A1D8PEJ5. PMID 18296751, 9368028.
- mannosylinositol phosphorylceramide C (C24) [Golgi apparatus] + 1-phosphatidyl-1D-myo-inositol (1-16:0, 2-18:1) [gm] → inositol phosphomannosylinositol phosphoceramide C (C24) [Golgi apparatus] + diglyceride (1-16:0, 2-18:1) [gm]. inositolphosphotransferase (PI (1-16:0, 2-18:1) MIPC-C (C24)) (EC 2.-.-.-), encoded by A0A1D8PEJ5. PMID 18296751, 9368028.
- mannosylinositol phosphorylceramide C (C24) [Golgi apparatus] + 1-phosphatidyl-1D-myo-inositol (1-16:1, 2-18:1) [gm] → inositol phosphomannosylinositol phosphoceramide C (C24) [Golgi apparatus] + diglyceride (1-16:1, 2-18:1) [gm]. inositolphosphotransferase (PI (1-16:1, 2-18:1) MIPC-C (C24)) (EC 2.-.-.-), encoded by A0A1D8PEJ5. PMID 18296751, 9368028.
- mannosylinositol phosphorylceramide C (C24) [Golgi apparatus] + 1-phosphatidyl-1D-myo-inositol (1-18:0, 2-18:1) [gm] → inositol phosphomannosylinositol phosphoceramide C (C24) [Golgi apparatus] + diglyceride (1-18:0, 2-18:1) [gm]. inositolphosphotransferase (PI (1-18:0, 2-18:1) MIPC-C (C24)) (EC 2.-.-.-), encoded by A0A1D8PEJ5. PMID 18296751, 9368028.
- mannosylinositol phosphorylceramide C (C24) [Golgi apparatus] + 1-phosphatidyl-1D-myo-inositol (1-18:1, 2-18:1) [gm] → inositol phosphomannosylinositol phosphoceramide C (C24) [Golgi apparatus] + diglyceride (1-18:1, 2-18:1) [gm]. inositolphosphotransferase (PI (1-18:1, 2-18:1) MIPC-C (C24)) (EC 2.-.-.-), encoded by A0A1D8PEJ5. PMID 18296751, 9368028.
- ceramide-3 (C24) [Golgi apparatus] + 1-phosphatidyl-1D-myo-inositol (1-16:1, 2-16:1) [gm] → inositol-P-ceramide C (C24) [Golgi apparatus] + diglyceride (1-16:1, 2-16:1) [gm]. IPC synthase (PI (1-16:1, 2-16:1) ceramide-3 (C24)) (EC 2.-.-.-), encoded by A0A1D8PEZ7 and O13332. PMID 18296751, 9092515.
- ceramide-3 (C24) [Golgi apparatus] + 1-phosphatidyl-1D-myo-inositol (1-18:0, 2-16:1) [gm] → inositol-P-ceramide C (C24) [Golgi apparatus] + diglyceride (1-18:0, 2-16:1) [gm]. IPC synthase (PI (1-18:0, 2-16:1) ceramide-3 (C24)) (EC 2.-.-.-), encoded by A0A1D8PEZ7 and O13332. PMID 18296751, 9092515.
- ceramide-3 (C24) [Golgi apparatus] + 1-phosphatidyl-1D-myo-inositol (1-18:1, 2-16:1) [gm] → inositol-P-ceramide C (C24) [Golgi apparatus] + diglyceride (1-18:1, 2-16:1) [gm]. IPC synthase (PI (1-18:1, 2-16:1) ceramide-3 (C24)) (EC 2.-.-.-), encoded by A0A1D8PEZ7 and O13332. PMID 18296751, 9092515.
- ceramide-3 (C24) [Golgi apparatus] + 1-phosphatidyl-1D-myo-inositol (1-16:0, 2-18:1) [gm] → inositol-P-ceramide C (C24) [Golgi apparatus] + diglyceride (1-16:0, 2-18:1) [gm]. IPC synthase (PI (1-16:0, 2-18:1) ceramide-3 (C24)) (EC 2.-.-.-), encoded by A0A1D8PEZ7 and O13332. PMID 18296751, 9092515.
- ceramide-3 (C24) [Golgi apparatus] + 1-phosphatidyl-1D-myo-inositol (1-16:1, 2-18:1) [gm] → inositol-P-ceramide C (C24) [Golgi apparatus] + diglyceride (1-16:1, 2-18:1) [gm]. IPC synthase (PI (1-16:1, 2-18:1) ceramide-3 (C24)) (EC 2.-.-.-), encoded by A0A1D8PEZ7 and O13332. PMID 18296751, 9092515.
- ceramide-3 (C24) [Golgi apparatus] + 1-phosphatidyl-1D-myo-inositol (1-18:0, 2-18:1) [gm] → inositol-P-ceramide C (C24) [Golgi apparatus] + diglyceride (1-18:0, 2-18:1) [gm]. IPC synthase (PI (1-18:0, 2-18:1) ceramide-3 (C24)) (EC 2.-.-.-), encoded by A0A1D8PEZ7 and O13332. PMID 18296751, 9092515.
- ceramide-3 (C24) [Golgi apparatus] + 1-phosphatidyl-1D-myo-inositol (1-18:1, 2-18:1) [gm] → inositol-P-ceramide C (C24) [Golgi apparatus] + diglyceride (1-18:1, 2-18:1) [gm]. IPC synthase (PI (1-18:1, 2-18:1) ceramide-3 (C24)) (EC 2.-.-.-), encoded by A0A1D8PEZ7 and O13332. PMID 18296751, 9092515.
- ceramide-3 (C26) [Golgi apparatus] + 1-phosphatidyl-1D-myo-inositol (1-16:0, 2-16:1) [gm] → inositol-P-ceramide C (C26) [Golgi apparatus] + diglyceride (1-16:0, 2-16:1) [gm]. IPC synthase (PI (1-16:0, 2-16:1) ceramide-3 (C26)) (EC 2.-.-.-), encoded by A0A1D8PEZ7 and O13332. PMID 18296751, 9092515.
- GDP-alpha-D-mannose + inositol-P-ceramide C (C26) → GDP + H+ + mannosylinositol phosphorylceramide C (C26) in the Golgi apparatus. MIPC synthase (EC 2.-.-.-, 2.4.-.-), encoded by A0A1D8PIF7 and A0A1D8PIF7. PMID 12954640, 18296751. model.S(604,604) curated (PR #222)
- mannosylinositol phosphorylceramide C (C26) [Golgi apparatus] + 1-phosphatidyl-1D-myo-inositol (1-16:0, 2-16:1) [gm] → inositol phosphomannosylinositol phosphoceramide C (C26) [Golgi apparatus] + diglyceride (1-16:0, 2-16:1) [gm]. inositolphosphotransferase (PI (1-16:0, 2-16:1) MIPC-C (C26)) (EC 2.-.-.-), encoded by A0A1D8PEJ5. PMID 18296751, 9368028.
- mannosylinositol phosphorylceramide C (C26) [Golgi apparatus] + 1-phosphatidyl-1D-myo-inositol (1-16:1, 2-16:1) [gm] → inositol phosphomannosylinositol phosphoceramide C (C26) [Golgi apparatus] + diglyceride (1-16:1, 2-16:1) [gm]. inositolphosphotransferase (PI (1-16:1, 2-16:1) MIPC-C (C26)) (EC 2.-.-.-), encoded by A0A1D8PEJ5. PMID 18296751, 9368028.
- mannosylinositol phosphorylceramide C (C26) [Golgi apparatus] + 1-phosphatidyl-1D-myo-inositol (1-18:0, 2-16:1) [gm] → inositol phosphomannosylinositol phosphoceramide C (C26) [Golgi apparatus] + diglyceride (1-18:0, 2-16:1) [gm]. inositolphosphotransferase (PI (1-18:0, 2-16:1) MIPC-C (C26)) (EC 2.-.-.-), encoded by A0A1D8PEJ5. PMID 18296751, 9368028.
- mannosylinositol phosphorylceramide C (C26) [Golgi apparatus] + 1-phosphatidyl-1D-myo-inositol (1-18:1, 2-16:1) [gm] → inositol phosphomannosylinositol phosphoceramide C (C26) [Golgi apparatus] + diglyceride (1-18:1, 2-16:1) [gm]. inositolphosphotransferase (PI (1-18:1, 2-16:1) MIPC-C (C26)) (EC 2.-.-.-), encoded by A0A1D8PEJ5. PMID 18296751, 9368028.
- mannosylinositol phosphorylceramide C (C26) [Golgi apparatus] + 1-phosphatidyl-1D-myo-inositol (1-16:0, 2-18:1) [gm] → inositol phosphomannosylinositol phosphoceramide C (C26) [Golgi apparatus] + diglyceride (1-16:0, 2-18:1) [gm]. inositolphosphotransferase (PI (1-16:0, 2-18:1) MIPC-C (C26)) (EC 2.-.-.-), encoded by A0A1D8PEJ5. PMID 18296751, 9368028.
- mannosylinositol phosphorylceramide C (C26) [Golgi apparatus] + 1-phosphatidyl-1D-myo-inositol (1-16:1, 2-18:1) [gm] → inositol phosphomannosylinositol phosphoceramide C (C26) [Golgi apparatus] + diglyceride (1-16:1, 2-18:1) [gm]. inositolphosphotransferase (PI (1-16:1, 2-18:1) MIPC-C (C26)) (EC 2.-.-.-), encoded by A0A1D8PEJ5. PMID 18296751, 9368028.
- mannosylinositol phosphorylceramide C (C26) [Golgi apparatus] + 1-phosphatidyl-1D-myo-inositol (1-18:0, 2-18:1) [gm] → inositol phosphomannosylinositol phosphoceramide C (C26) [Golgi apparatus] + diglyceride (1-18:0, 2-18:1) [gm]. inositolphosphotransferase (PI (1-18:0, 2-18:1) MIPC-C (C26)) (EC 2.-.-.-), encoded by A0A1D8PEJ5. PMID 18296751, 9368028.
- mannosylinositol phosphorylceramide C (C26) [Golgi apparatus] + 1-phosphatidyl-1D-myo-inositol (1-18:1, 2-18:1) [gm] → inositol phosphomannosylinositol phosphoceramide C (C26) [Golgi apparatus] + diglyceride (1-18:1, 2-18:1) [gm]. inositolphosphotransferase (PI (1-18:1, 2-18:1) MIPC-C (C26)) (EC 2.-.-.-), encoded by A0A1D8PEJ5. PMID 18296751, 9368028.
- ceramide-3 (C26) [Golgi apparatus] + 1-phosphatidyl-1D-myo-inositol (1-16:1, 2-16:1) [gm] → inositol-P-ceramide C (C26) [Golgi apparatus] + diglyceride (1-16:1, 2-16:1) [gm]. IPC synthase (PI (1-16:1, 2-16:1) ceramide-3 (C26)) (EC 2.-.-.-), encoded by A0A1D8PEZ7 and O13332. PMID 18296751, 9092515.
- ceramide-3 (C26) [Golgi apparatus] + 1-phosphatidyl-1D-myo-inositol (1-18:0, 2-16:1) [gm] → inositol-P-ceramide C (C26) [Golgi apparatus] + diglyceride (1-18:0, 2-16:1) [gm]. IPC synthase (PI (1-18:0, 2-16:1) ceramide-3 (C26)) (EC 2.-.-.-), encoded by A0A1D8PEZ7 and O13332. PMID 18296751, 9092515.
- ceramide-3 (C26) [Golgi apparatus] + 1-phosphatidyl-1D-myo-inositol (1-18:1, 2-16:1) [gm] → inositol-P-ceramide C (C26) [Golgi apparatus] + diglyceride (1-18:1, 2-16:1) [gm]. IPC synthase (PI (1-18:1, 2-16:1) ceramide-3 (C26)) (EC 2.-.-.-), encoded by A0A1D8PEZ7 and O13332. PMID 18296751, 9092515.
- ceramide-3 (C26) [Golgi apparatus] + 1-phosphatidyl-1D-myo-inositol (1-16:0, 2-18:1) [gm] → inositol-P-ceramide C (C26) [Golgi apparatus] + diglyceride (1-16:0, 2-18:1) [gm]. IPC synthase (PI (1-16:0, 2-18:1) ceramide-3 (C26)) (EC 2.-.-.-), encoded by A0A1D8PEZ7 and O13332. PMID 18296751, 9092515.
- ceramide-3 (C26) [Golgi apparatus] + 1-phosphatidyl-1D-myo-inositol (1-16:1, 2-18:1) [gm] → inositol-P-ceramide C (C26) [Golgi apparatus] + diglyceride (1-16:1, 2-18:1) [gm]. IPC synthase (PI (1-16:1, 2-18:1) ceramide-3 (C26)) (EC 2.-.-.-), encoded by A0A1D8PEZ7 and O13332. PMID 18296751, 9092515.
- ceramide-3 (C26) [Golgi apparatus] + 1-phosphatidyl-1D-myo-inositol (1-18:0, 2-18:1) [gm] → inositol-P-ceramide C (C26) [Golgi apparatus] + diglyceride (1-18:0, 2-18:1) [gm]. IPC synthase (PI (1-18:0, 2-18:1) ceramide-3 (C26)) (EC 2.-.-.-), encoded by A0A1D8PEZ7 and O13332. PMID 18296751, 9092515.
- ceramide-3 (C26) [Golgi apparatus] + 1-phosphatidyl-1D-myo-inositol (1-18:1, 2-18:1) [gm] → inositol-P-ceramide C (C26) [Golgi apparatus] + diglyceride (1-18:1, 2-18:1) [gm]. IPC synthase (PI (1-18:1, 2-18:1) ceramide-3 (C26)) (EC 2.-.-.-), encoded by A0A1D8PEZ7 and O13332. PMID 18296751, 9092515.
- ceramide-4 (C24) [Golgi apparatus] + 1-phosphatidyl-1D-myo-inositol (1-16:0, 2-16:1) [gm] → inositol-P-ceramide D (C24) [Golgi apparatus] + diglyceride (1-16:0, 2-16:1) [gm]. IPC synthase (PI (1-16:0, 2-16:1) ceramide-4 (C24)) (EC 2.-.-.-), encoded by A0A1D8PEZ7 and O13332. PMID 18296751, 9092515.
- GDP-alpha-D-mannose + inositol-P-ceramide D (C24) → GDP + H+ + mannosylinositol phosphorylceramide D (C24) in the Golgi apparatus. MIPC synthase (EC 2.-.-.-, 2.4.-.-), encoded by A0A1D8PIF7 and A0A1D8PIF7. PMID 12954640, 18296751. model.S(604,605) curated (PR #222)
- mannosylinositol phosphorylceramide D (C24) [Golgi apparatus] + 1-phosphatidyl-1D-myo-inositol (1-16:0, 2-16:1) [gm] → inositol phosphomannosylinositol phosphoceramide D (C24) [Golgi apparatus] + diglyceride (1-16:0, 2-16:1) [gm]. inositolphosphotransferase (PI (1-16:0, 2-16:1) MIPC-D (C24)) (EC 2.-.-.-), encoded by A0A1D8PEJ5. PMID 18296751, 9368028.
- mannosylinositol phosphorylceramide D (C24) [Golgi apparatus] + 1-phosphatidyl-1D-myo-inositol (1-16:1, 2-16:1) [gm] → inositol phosphomannosylinositol phosphoceramide D (C24) [Golgi apparatus] + diglyceride (1-16:1, 2-16:1) [gm]. inositolphosphotransferase (PI (1-16:1, 2-16:1) MIPC-D (C24)) (EC 2.-.-.-), encoded by A0A1D8PEJ5. PMID 18296751, 9368028.
- mannosylinositol phosphorylceramide D (C24) [Golgi apparatus] + 1-phosphatidyl-1D-myo-inositol (1-18:0, 2-16:1) [gm] → inositol phosphomannosylinositol phosphoceramide D (C24) [Golgi apparatus] + diglyceride (1-18:0, 2-16:1) [gm]. inositolphosphotransferase (PI (1-18:0, 2-16:1) MIPC-D (C24)) (EC 2.-.-.-), encoded by A0A1D8PEJ5. PMID 18296751, 9368028.
- mannosylinositol phosphorylceramide D (C24) [Golgi apparatus] + 1-phosphatidyl-1D-myo-inositol (1-18:1, 2-16:1) [gm] → inositol phosphomannosylinositol phosphoceramide D (C24) [Golgi apparatus] + diglyceride (1-18:1, 2-16:1) [gm]. inositolphosphotransferase (PI (1-18:1, 2-16:1) MIPC-D (C24)) (EC 2.-.-.-), encoded by A0A1D8PEJ5. PMID 18296751, 9368028.
- mannosylinositol phosphorylceramide D (C24) [Golgi apparatus] + 1-phosphatidyl-1D-myo-inositol (1-16:0, 2-18:1) [gm] → inositol phosphomannosylinositol phosphoceramide D (C24) [Golgi apparatus] + diglyceride (1-16:0, 2-18:1) [gm]. inositolphosphotransferase (PI (1-16:0, 2-18:1) MIPC-D (C24)) (EC 2.-.-.-), encoded by A0A1D8PEJ5. PMID 18296751, 9368028.
- mannosylinositol phosphorylceramide D (C24) [Golgi apparatus] + 1-phosphatidyl-1D-myo-inositol (1-16:1, 2-18:1) [gm] → inositol phosphomannosylinositol phosphoceramide D (C24) [Golgi apparatus] + diglyceride (1-16:1, 2-18:1) [gm]. inositolphosphotransferase (PI (1-16:1, 2-18:1) MIPC-D (C24)) (EC 2.-.-.-), encoded by A0A1D8PEJ5. PMID 18296751, 9368028.
- mannosylinositol phosphorylceramide D (C24) [Golgi apparatus] + 1-phosphatidyl-1D-myo-inositol (1-18:0, 2-18:1) [gm] → inositol phosphomannosylinositol phosphoceramide D (C24) [Golgi apparatus] + diglyceride (1-18:0, 2-18:1) [gm]. inositolphosphotransferase (PI (1-18:0, 2-18:1) MIPC-D (C24)) (EC 2.-.-.-), encoded by A0A1D8PEJ5. PMID 18296751, 9368028.
- mannosylinositol phosphorylceramide D (C24) [Golgi apparatus] + 1-phosphatidyl-1D-myo-inositol (1-18:1, 2-18:1) [gm] → inositol phosphomannosylinositol phosphoceramide D (C24) [Golgi apparatus] + diglyceride (1-18:1, 2-18:1) [gm]. inositolphosphotransferase (PI (1-18:1, 2-18:1) MIPC-D (C24)) (EC 2.-.-.-), encoded by A0A1D8PEJ5. PMID 18296751, 9368028.
- ceramide-4 (C24) [Golgi apparatus] + 1-phosphatidyl-1D-myo-inositol (1-16:1, 2-16:1) [gm] → inositol-P-ceramide D (C24) [Golgi apparatus] + diglyceride (1-16:1, 2-16:1) [gm]. IPC synthase (PI (1-16:1, 2-16:1) ceramide-4 (C24)) (EC 2.-.-.-), encoded by A0A1D8PEZ7 and O13332. PMID 18296751, 9092515.
- ceramide-4 (C24) [Golgi apparatus] + 1-phosphatidyl-1D-myo-inositol (1-18:0, 2-16:1) [gm] → inositol-P-ceramide D (C24) [Golgi apparatus] + diglyceride (1-18:0, 2-16:1) [gm]. IPC synthase (PI (1-18:0, 2-16:1) ceramide-4 (C24)) (EC 2.-.-.-), encoded by A0A1D8PEZ7 and O13332. PMID 18296751, 9092515.
- ceramide-4 (C24) [Golgi apparatus] + 1-phosphatidyl-1D-myo-inositol (1-18:1, 2-16:1) [gm] → inositol-P-ceramide D (C24) [Golgi apparatus] + diglyceride (1-18:1, 2-16:1) [gm]. IPC synthase (PI (1-18:1, 2-16:1) ceramide-4 (C24)) (EC 2.-.-.-), encoded by A0A1D8PEZ7 and O13332. PMID 18296751, 9092515.
- ceramide-4 (C24) [Golgi apparatus] + 1-phosphatidyl-1D-myo-inositol (1-16:0, 2-18:1) [gm] → inositol-P-ceramide D (C24) [Golgi apparatus] + diglyceride (1-16:0, 2-18:1) [gm]. IPC synthase (PI (1-16:0, 2-18:1) ceramide-4 (C24)) (EC 2.-.-.-), encoded by A0A1D8PEZ7 and O13332. PMID 18296751, 9092515.
- ceramide-4 (C24) [Golgi apparatus] + 1-phosphatidyl-1D-myo-inositol (1-16:1, 2-18:1) [gm] → inositol-P-ceramide D (C24) [Golgi apparatus] + diglyceride (1-16:1, 2-18:1) [gm]. IPC synthase (PI (1-16:1, 2-18:1) ceramide-4 (C24)) (EC 2.-.-.-), encoded by A0A1D8PEZ7 and O13332. PMID 18296751, 9092515.
- ceramide-4 (C24) [Golgi apparatus] + 1-phosphatidyl-1D-myo-inositol (1-18:0, 2-18:1) [gm] → inositol-P-ceramide D (C24) [Golgi apparatus] + diglyceride (1-18:0, 2-18:1) [gm]. IPC synthase (PI (1-18:0, 2-18:1) ceramide-4 (C24)) (EC 2.-.-.-), encoded by A0A1D8PEZ7 and O13332. PMID 18296751, 9092515.
- ceramide-4 (C24) [Golgi apparatus] + 1-phosphatidyl-1D-myo-inositol (1-18:1, 2-18:1) [gm] → inositol-P-ceramide D (C24) [Golgi apparatus] + diglyceride (1-18:1, 2-18:1) [gm]. IPC synthase (PI (1-18:1, 2-18:1) ceramide-4 (C24)) (EC 2.-.-.-), encoded by A0A1D8PEZ7 and O13332. PMID 18296751, 9092515.
- ceramide-4 (C26) [Golgi apparatus] + 1-phosphatidyl-1D-myo-inositol (1-16:0, 2-16:1) [gm] → inositol-P-ceramide D (C26) [Golgi apparatus] + diglyceride (1-16:0, 2-16:1) [gm]. IPC synthase (PI (1-16:0, 2-16:1) ceramide-4 (C26)) (EC 2.-.-.-), encoded by A0A1D8PEZ7 and O13332. PMID 18296751, 9092515.
- GDP-alpha-D-mannose + inositol-P-ceramide D (C26) → GDP + H+ + mannosylinositol phosphorylceramide D (C26) in the Golgi apparatus. MIPC synthase (EC 2.-.-.-, 2.4.-.-), encoded by A0A1D8PIF7 and A0A1D8PIF7. PMID 12954640, 18296751. model.S(604,606) curated (PR #222)
- mannosylinositol phosphorylceramide D (C26) [Golgi apparatus] + 1-phosphatidyl-1D-myo-inositol (1-16:0, 2-16:1) [gm] → inositol phosphomannosylinositol phosphoceramide D (C26) [Golgi apparatus] + diglyceride (1-16:0, 2-16:1) [gm]. inositolphosphotransferase (PI (1-16:0, 2-16:1) MIPC-D (C26)) (EC 2.-.-.-), encoded by A0A1D8PEJ5. PMID 18296751, 9368028.
- mannosylinositol phosphorylceramide D (C26) [Golgi apparatus] + 1-phosphatidyl-1D-myo-inositol (1-16:1, 2-16:1) [gm] → inositol phosphomannosylinositol phosphoceramide D (C26) [Golgi apparatus] + diglyceride (1-16:1, 2-16:1) [gm]. inositolphosphotransferase (PI (1-16:1, 2-16:1) MIPC-D (C26)) (EC 2.-.-.-), encoded by A0A1D8PEJ5. PMID 18296751, 9368028.
- mannosylinositol phosphorylceramide D (C26) [Golgi apparatus] + 1-phosphatidyl-1D-myo-inositol (1-18:0, 2-16:1) [gm] → inositol phosphomannosylinositol phosphoceramide D (C26) [Golgi apparatus] + diglyceride (1-18:0, 2-16:1) [gm]. inositolphosphotransferase (PI (1-18:0, 2-16:1) MIPC-D (C26)) (EC 2.-.-.-), encoded by A0A1D8PEJ5. PMID 18296751, 9368028.
- mannosylinositol phosphorylceramide D (C26) [Golgi apparatus] + 1-phosphatidyl-1D-myo-inositol (1-18:1, 2-16:1) [gm] → inositol phosphomannosylinositol phosphoceramide D (C26) [Golgi apparatus] + diglyceride (1-18:1, 2-16:1) [gm]. inositolphosphotransferase (PI (1-18:1, 2-16:1) MIPC-D (C26)) (EC 2.-.-.-), encoded by A0A1D8PEJ5. PMID 18296751, 9368028.
- mannosylinositol phosphorylceramide D (C26) [Golgi apparatus] + 1-phosphatidyl-1D-myo-inositol (1-16:0, 2-18:1) [gm] → inositol phosphomannosylinositol phosphoceramide D (C26) [Golgi apparatus] + diglyceride (1-16:0, 2-18:1) [gm]. inositolphosphotransferase (PI (1-16:0, 2-18:1) MIPC-D (C26)) (EC 2.-.-.-), encoded by A0A1D8PEJ5. PMID 18296751, 9368028.
- mannosylinositol phosphorylceramide D (C26) [Golgi apparatus] + 1-phosphatidyl-1D-myo-inositol (1-16:1, 2-18:1) [gm] → inositol phosphomannosylinositol phosphoceramide D (C26) [Golgi apparatus] + diglyceride (1-16:1, 2-18:1) [gm]. inositolphosphotransferase (PI (1-16:1, 2-18:1) MIPC-D (C26)) (EC 2.-.-.-), encoded by A0A1D8PEJ5. PMID 18296751, 9368028.
- mannosylinositol phosphorylceramide D (C26) [Golgi apparatus] + 1-phosphatidyl-1D-myo-inositol (1-18:0, 2-18:1) [gm] → inositol phosphomannosylinositol phosphoceramide D (C26) [Golgi apparatus] + diglyceride (1-18:0, 2-18:1) [gm]. inositolphosphotransferase (PI (1-18:0, 2-18:1) MIPC-D (C26)) (EC 2.-.-.-), encoded by A0A1D8PEJ5. PMID 18296751, 9368028.
- mannosylinositol phosphorylceramide D (C26) [Golgi apparatus] + 1-phosphatidyl-1D-myo-inositol (1-18:1, 2-18:1) [gm] → inositol phosphomannosylinositol phosphoceramide D (C26) [Golgi apparatus] + diglyceride (1-18:1, 2-18:1) [gm]. inositolphosphotransferase (PI (1-18:1, 2-18:1) MIPC-D (C26)) (EC 2.-.-.-), encoded by A0A1D8PEJ5. PMID 18296751, 9368028.
- ceramide-4 (C26) [Golgi apparatus] + 1-phosphatidyl-1D-myo-inositol (1-16:1, 2-16:1) [gm] → inositol-P-ceramide D (C26) [Golgi apparatus] + diglyceride (1-16:1, 2-16:1) [gm]. IPC synthase (PI (1-16:1, 2-16:1) ceramide-4 (C26)) (EC 2.-.-.-), encoded by A0A1D8PEZ7 and O13332. PMID 18296751, 9092515.
- ceramide-4 (C26) [Golgi apparatus] + 1-phosphatidyl-1D-myo-inositol (1-18:0, 2-16:1) [gm] → inositol-P-ceramide D (C26) [Golgi apparatus] + diglyceride (1-18:0, 2-16:1) [gm]. IPC synthase (PI (1-18:0, 2-16:1) ceramide-4 (C26)) (EC 2.-.-.-), encoded by A0A1D8PEZ7 and O13332. PMID 18296751, 9092515.
- ceramide-4 (C26) [Golgi apparatus] + 1-phosphatidyl-1D-myo-inositol (1-18:1, 2-16:1) [gm] → inositol-P-ceramide D (C26) [Golgi apparatus] + diglyceride (1-18:1, 2-16:1) [gm]. IPC synthase (PI (1-18:1, 2-16:1) ceramide-4 (C26)) (EC 2.-.-.-), encoded by A0A1D8PEZ7 and O13332. PMID 18296751, 9092515.
- ceramide-4 (C26) [Golgi apparatus] + 1-phosphatidyl-1D-myo-inositol (1-16:0, 2-18:1) [gm] → inositol-P-ceramide D (C26) [Golgi apparatus] + diglyceride (1-16:0, 2-18:1) [gm]. IPC synthase (PI (1-16:0, 2-18:1) ceramide-4 (C26)) (EC 2.-.-.-), encoded by A0A1D8PEZ7 and O13332. PMID 18296751, 9092515.
- ceramide-4 (C26) [Golgi apparatus] + 1-phosphatidyl-1D-myo-inositol (1-16:1, 2-18:1) [gm] → inositol-P-ceramide D (C26) [Golgi apparatus] + diglyceride (1-16:1, 2-18:1) [gm]. IPC synthase (PI (1-16:1, 2-18:1) ceramide-4 (C26)) (EC 2.-.-.-), encoded by A0A1D8PEZ7 and O13332. PMID 18296751, 9092515.
- ceramide-4 (C26) [Golgi apparatus] + 1-phosphatidyl-1D-myo-inositol (1-18:0, 2-18:1) [gm] → inositol-P-ceramide D (C26) [Golgi apparatus] + diglyceride (1-18:0, 2-18:1) [gm]. IPC synthase (PI (1-18:0, 2-18:1) ceramide-4 (C26)) (EC 2.-.-.-), encoded by A0A1D8PEZ7 and O13332. PMID 18296751, 9092515.
- ceramide-4 (C26) [Golgi apparatus] + 1-phosphatidyl-1D-myo-inositol (1-18:1, 2-18:1) [gm] → inositol-P-ceramide D (C26) [Golgi apparatus] + diglyceride (1-18:1, 2-18:1) [gm]. IPC synthase (PI (1-18:1, 2-18:1) ceramide-4 (C26)) (EC 2.-.-.-), encoded by A0A1D8PEZ7 and O13332. PMID 18296751, 9092515.